Alcanivorax-pacificus (paromita98/RECONSTRUCTION-OF-GENOME-SCALE-METABOLIC-MODEL): retinol biosynthesis
Organism: Isoalcanivorax pacificus
15 reactions and 3 genes.

- O2 + beta-Carotene -> 2 Retinal in the cytosol. beta-Carotene:oxygen 15,15'-oxidoreductase (bond-cleaving) (EC 1.13.11.63), no gene assigned.
- NADP + Retinol <-> H+ + Retinal + NADPH in the cytosol. retinol: NADP+ oxidoreductase (EC 1.1.1.300), no gene assigned.
- H2O + Retinol palmitate <-> H+ + Palmitate + Retinol in the cytosol. Retinyl-palmitate palmitohydrolase (EC 3.1.1.1), no gene assigned.
- Retinol + Lecithin <-> 3-Lysolecithin + Retinyl ester in the cytosol. phosphatidylcholine:retinol O-acyltransferase (EC 2.3.1.135), encoded by NZ_CP004387_1_2283688_2285445.
- Lecithin + Retinol-(cellular-retinol-binding-protein) <-> 3-Lysolecithin + Retinyl-ester-(cellular-retinol-binding-protein) in the cytosol. Phosphatidylcholine:retinol-(cellular-retinol-binding-protein) O-acyltransferase (EC 2.3.1.135), encoded by NZ_CP004387_1_2283688_2285445.
- 11-cis-Retinol + Palmitoylphosphatidylcholine <-> 3-Lysolecithin + 11-cis-Retinyl palmitate in the cytosol. phosphatidylcholine:retinol O-acyltransferase (EC 2.3.1.135), encoded by NZ_CP004387_1_2283688_2285445.
- H2O + Cocaine <-> H+ + Benzoate + Methyl ecgonine in the cytosol. cocaine benzoylhydrolase (EC 3.1.1.1), no gene assigned.
- H2O + Triglyceride <-> H+ + Carboxylic acid + 1,2-Diacyl-sn-glycerol in the cytosol. triacylglycerol acylhydrolase (EC 3.1.1.34, 3.1.1.3), encoded by NZ_CP004387_1_2421766_2422611 or NZ_CP004387_1_2423009_2423857.
- H2O + 1,2-Diacyl-sn-glycerol <-> H+ + Carboxylic acid + Glyceride in the cytosol. 1,2-Diacyl-sn-glycerol acylhydrolase (EC 3.1.1.34, 3.1.1.3), encoded by NZ_CP004387_1_2421766_2422611 or NZ_CP004387_1_2423009_2423857.
- H2O + 1,2-Diacyl-sn-glycerol <-> H+ + Carboxylic acid + 2-Glyceride in the cytosol. 1,2-Diacyl-sn-glycerol acylhydrolase (EC 3.1.1.34, 3.1.1.3), encoded by NZ_CP004387_1_2421766_2422611 or NZ_CP004387_1_2423009_2423857.
- H2O + Lidocaine <-> H+ + 2,6-DMA + N,N-Diethylglycine in the cytosol. Lidocaine amidohydrolase (EC 3.1.1.1), no gene assigned.
- H2O + Monoethylglycinexylidide <-> H+ + N-Ethylglycine + 2,6-DMA in the cytosol. Monoethylglycinexylidide amidohydrolase (EC 3.1.1.1), no gene assigned.
- H2O + Capecitabine -> CO2 + 5'-Deoxy-5-fluorocytidine + 1-Pentanol in the cytosol. capecitabine hydrolase (EC 3.1.1.1), no gene assigned.
- H2O + Irinotecan <-> H+ + SN-38 + 1,4'-Bipiperidine-1'-carboxylic acid in the cytosol. rxn12028 (EC 3.1.1.1), no gene assigned.
- H2O + NPC <-> H+ + SN-38 + 4-Amino-1-piperidinecarboxylic acid in the cytosol. rxn12030 (EC 3.1.1.1), no gene assigned.